138677.3 (emmamglass/Bacterial_Pathogens_GENRE_Database): Pyrimidine metabolism
Organism: Chlamydia pneumoniae J138
56 reactions and 39 genes.
The model file names no subsystems; reactions are grouped by the subsystem or pathway that their identifiers have in BiGG, VMH, KEGG or MetaCyc, so a group may be only a fragment of its pathway.
The model names genes by KEGG entries, such as cpn:CPn0262. These are probably homologs, not this organism's own genes.

reaction | equation | compartment | EC | gene rule | PMID
5'-Nucleotidase (Dcmp) | dCMP + H2O => Deoxycytidine + Phosphate | cytosol | 3.1.3.-, 3.1.3.5 | cpn:CPn0262 or ibu:IB211_02953c | -
Deoxycytidine aminohydrolase | H2O + H+ + Deoxycytidine <=> NH3 + Deoxyuridine | cytosol | 3.5.4.14, 3.5.4.5 | dau:Daud_2046 | -
Cytidine-5'-Monophosphate Phosphohydrolase | CMP + H2O => Cytidine + Phosphate | cytosol | 3.1.3.5, 3.1.3.91 | cpn:CPn0262 or ibu:IB211_02953c | -
Cytidine Deaminase | H2O + H+ + Cytidine <=> NH3 + Uridine | cytosol | 3.5.4.5 | dau:Daud_2046 | -
ITP:uridine 5'-phosphotransferase | ITP + Uridine <=> H+ + IDP + UMP | cytosol | 2.7.1.48 | cpn:CPn0735 | -
ITP:cytidine 5'-phosphotransferase | ITP + Cytidine <=> CMP + H+ + IDP | cytosol | 2.7.1.48 | cpn:CPn0735 | -
Rxnqt-4150 | H2O + UMP => Uridine + Phosphate | cytosol | 3.1.3.5 | cpn:CPn0262 or ibu:IB211_02953c | -
dUTP:uridine 5'-phosphotransferase | Uridine + dUTP <=> H+ + UMP + dUDP | cytosol | 2.7.1.48 | cpn:CPn0735 | -
Ump Kinase | ATP + H+ + UMP <=> UDP + ADP | cytosol | 2.7.4.14, 2.7.4.22, 2.7.4.4 | cpn:CPn0698 or cpn:CPn0568 | -
dGTP:uridine 5'-phosphotransferase | dGTP + Uridine <=> H+ + UMP + dGDP | cytosol | 2.7.1.48 | cpn:CPn0735 | -
GTP:uridine 5'-phosphotransferase | GTP + Uridine <=> GDP + H+ + UMP | cytosol | 2.7.1.48 | cpn:CPn0735 | -
UTP:uridine 5'-phosphotransferase | UTP + Uridine <=> UDP + H+ + UMP | cytosol | 2.7.1.48 | cpn:CPn0735 | -
dCTP:uridine 5'-phosphotransferase | Uridine + dCTP <=> H+ + UMP + dCDP | cytosol | 2.7.1.48 | cpn:CPn0735 | -
dTTP:uridine 5'-phosphotransferase | Uridine + TTP <=> H+ + UMP + dTDP | cytosol | 2.7.1.48 | cpn:CPn0735 | -
ATP:uridine 5'-phosphotransferase | ATP + Uridine <=> ADP + H+ + UMP | cytosol | 2.7.1.48 | cpn:CPn0735 | -
dATP:uridine 5'-phosphotransferase | dATP + Uridine <=> H+ + UMP + dADP | cytosol | 2.7.1.48 | cpn:CPn0735 | -
dATP:cytidine 5'-phosphotransferase | dATP + Cytidine <=> CMP + H+ + dADP | cytosol | 2.7.1.48 | cpn:CPn0735 | -
Thymidylate Kinase | ATP + H+ + dTMP <=> dTDP + ADP | cytosol | 2.7.4.12, 2.7.4.13, 2.7.4.9 | cpn:CPn0273 | -
Dtdp Phosphotransferase | ATP + dTDP <=> ADP + TTP | cytosol | 2.7.4.6 | cpn:CPn0619 | -
dTTP:cytidine 5'-phosphotransferase | TTP + Cytidine <=> CMP + H+ + dTDP | cytosol | 2.7.1.48 | cpn:CPn0735 | -
2'-Deoxycytidine diphosphate:oxidized-thioredoxin 2'-oxidoreductase | CDP + trdrd <=> dCDP + H2O + trdox | cytosol | 1.17.4.1 | cpn:CPn0985 or cpn:CPn0984 | -
Cytidylate Kinase | ATP + H+ + dCMP <=> ADP + dCDP | cytosol | 2.7.4.14, 2.7.4.25 | cpn:CPn0568 | -
Dcdp Phosphotransferase | ATP + dCDP <=> ADP + dCTP | cytosol | 2.7.4.6 | cpn:CPn0619 | -
Dctp Deaminase | dCTP + H2O + H+ <=> dUTP + NH3 | cytosol | 3.5.4.13 | cpn:CPn0392 | -
Dutp Pyrophosphatase | H2O + dUTP => PPi + 2 H+ + dUMP | cytosol | 3.6.1.19, 3.6.1.23 | cstr:CBE89_09050 or cpa:CP_1097 or cpn:CPn0059 | -
5'-Nucleotidase (Dump) | dUMP + H2O => Deoxyuridine + Phosphate | cytosol | 3.1.3.5 | cpn:CPn0262 or ibu:IB211_02953c | -
5,10-Methylenetetrahydrofolate,Nadph:Dump C-Methyltransferase | FADH2 + 5-10-Methylenetetrahydrofolate + dUMP <=> FAD + Tetrahydrofolate + dTMP | cytosol | 2.1.1.148 | mas:Mahau_2175 | -
5'-nucleotidase (dTMP) | dTMP + H2O => Thymidine + Phosphate | cytosol | 3.1.3.35, 3.1.3.5 | cpn:CPn0262 or ibu:IB211_02953c | -
ATP:dUMP phosphotransferase | ATP + H+ + dUMP <=> dUDP + ADP | cytosol | 2.7.4.4, 2.7.4.9 | cpn:CPn0273 | -
2'-Deoxyuridine 5'-diphosphate:oxidized-thioredoxin | UDP + trdrd <=> H2O + dUDP + trdox | cytosol | 1.17.4.1 | cpn:CPn0985 or cpn:CPn0984 | -
Dudp Phosphotransferase | ATP + dUDP <=> ADP + dUTP | cytosol | 2.7.4.6 | cpn:CPn0619 | -
dUTP:cytidine 5'-phosphotransferase | dUTP + Cytidine <=> CMP + H+ + dUDP | cytosol | 2.7.1.48 | cpn:CPn0735 | -
Thioredoxin Reductase (Nadph) | trdox + NADPH + H+ <=> trdrd + NADP | cytosol | 1.6.4.5, 1.8.1.9 | mjl:Mjls_5689 or cpn:CPn0314 | -
dCTP:cytidine 5'-phosphotransferase | dCTP + Cytidine <=> CMP + H+ + dCDP | cytosol | 2.7.1.48 | cpn:CPn0735 | -
dGTP:cytidine 5'-phosphotransferase | dGTP + Cytidine <=> CMP + H+ + dGDP | cytosol | 2.7.1.48 | cpn:CPn0735 | -
UTP:cytidine 5'-phosphotransferase | UTP + Cytidine <=> UDP + CMP + H+ | cytosol | 2.7.1.48 | cpn:CPn0735 | -
ATP:cytidine 5'-phosphotransferase | ATP + Cytidine <=> ADP + CMP + H+ | cytosol | 2.7.1.-, 2.7.1.213, 2.7.1.48 | cpn:CPn0735 | -
GTP:cytidine 5'-phosphotransferase | GTP + Cytidine <=> GDP + CMP + H+ | cytosol | 2.7.1.-, 2.7.1.48 | cpn:CPn0735 | -
OPRT | Orotidylic acid + PPi + H+ <=> Orotate + PRPP | cytosol | 2.4.2.10 | cpj:CPj0608 | -
5,6-Dihydrouracil:NAD+ oxidoreductase | Hydrouracil + NAD <=> Uracil + NADH + H+ | cytosol | 1.3.1.1 | cpor:BED41_04860 | -
5,6-Dihydrothymine:NAD+ oxidoreductase | Dihydrothymine + NAD <=> Thymine + NADH + H+ | cytosol | 1.3.1.1 | cpor:BED41_04860 | -
Deoxycytidine Triphosphate:Dna Deoxynucleotidyltransferase (Dna-Directed) | PPi => dCTP | cytosol | 2.7.7.7 | cpj:dnaX_1 or cpt:CpB0426 or rgn:RGna_12450 or cpn:CPn0612 or mesp:C1M53_11155 or tro:trd_0207 or cpj:dnaN or cpn:CPn0655 or cpn:CPn0383 or cpn:CPn0666 or dao:Desac_2446 or cpn:CPn0272 | -
Deoxythymidine Triphosphate:Dna Deoxynucleotidyltransferase (Dna-Directed) | PPi => TTP | cytosol | 2.7.7.7 | cpj:dnaX_1 or cpt:CpB0426 or rgn:RGna_12450 or cpn:CPn0612 or mesp:C1M53_11155 or tro:trd_0207 or cpj:dnaN or cpn:CPn0655 or cpn:CPn0383 or cpn:CPn0666 or dao:Desac_2446 or cpn:CPn0272 | -
P1,P4-Bis(5'-Uridyl)-Tetraphosphate Uridylohydrolase | UppppU + H2O => UTP + H+ + UMP | cytosol | 3.6.1.17 | puv:PUV_13500 | -
CTP aminohydrolase | CTP + H2O + H+ <=> NH3 + UTP | cytosol | 3.5.4.13 | cpn:CPn0392 | -
CTP synthase | H2O + ATP + L-Glutamine + UTP => ADP + Phosphate + L-Glutamate + CTP + 2 H+ | cytosol | 6.3.4.2 | hhm:BN341_18130 or cpa:CP_0526 | -
ATP:CDP phosphotransferase | ATP + CDP <=> ADP + CTP | cytosol | 2.7.4.6 | cpn:CPn0619 | -
Utp:Ammonia Ligase (Adp-Forming) | ATP + NH3 + UTP => ADP + Phosphate + CTP + 2 H+ | cytosol | 6.3.4.2 | hhm:BN341_18130 or cpa:CP_0526 | -
ATP:UDP phosphotransferase | ATP + UDP <=> ADP + UTP | cytosol | 2.7.4.6 | cpn:CPn0619 | -
Polyribonucleotide:Phosphate Uridylyltransferase | Phosphate => UDP | cytosol | 2.7.7.8 | cpn:CPn0999 | -
Polyribonucleotide:Phosphate Cytidylyltransferase | Phosphate => CDP | cytosol | 2.7.7.8 | cpn:CPn0999 | -
Cytidylate Kinase | ATP + CMP + H+ <=> ADP + CDP | cytosol | 2.7.4.14, 2.7.4.25 | cpn:CPn0568 | -
UTP:RNA uridylyltransferase | PPi => UTP | cytosol | 2.7.7.48, 2.7.7.52, 2.7.7.6 | cpj:rpoA or cpa:CP_0693 or cpj:rpoB | -
Ctp:Rna Cytidylyltransferase (Dna-Directed) | PPi => CTP | cytosol | 2.7.7.48, 2.7.7.6 | cpj:rpoA or cpa:CP_0693 or cpj:rpoB | -
Atp:2'-Deoxy-5-Hydroxymethylcytidine-5'-Diphosphate Phosphotransferase | 2'-Deoxy-5-hydroxymethylcytidine-5'-diphosphate + ATP <=> 2'-Deoxy-5-hydroxymethylcytidine-5'-triphosphate + ADP | cytosol | 2.7.4.6 | cpn:CPn0619 | -
CARBPSYN-RXN | H2O + 2 ATP + L-Glutamine + H2CO3 => Carbamoylphosphate + 2 ADP + Phosphate + L-Glutamate + 2 H+ | cytosol | 6.3.5.5 | haxi:HAALTHF_04080n | -

Genes: cpn:CPn0262, ibu:IB211_02953c, cpn:CPn0698, cpn:CPn0568, cpn:CPn0392, cpj:CPj0608, cpor:BED41_04860, cpj:dnaX_1, cpt:CpB0426, rgn:RGna_12450, cpn:CPn0612, mesp:C1M53_11155, tro:trd_0207, cpj:dnaN, cpn:CPn0655, cpn:CPn0383, cpn:CPn0666, dao:Desac_2446, cpn:CPn0272, puv:PUV_13500, mas:Mahau_2175, dau:Daud_2046, cpn:CPn0999, cpn:CPn0273, cpj:rpoA, cpa:CP_0693, cpj:rpoB, cstr:CBE89_09050, cpa:CP_1097, cpn:CPn0059, mjl:Mjls_5689, cpn:CPn0314, hhm:BN341_18130, cpa:CP_0526, cpn:CPn0985, cpn:CPn0984, cpn:CPn0619, cpn:CPn0735, haxi:HAALTHF_04080n